One subsystem of AGORA2 Streptococcus agalactiae SS1014, a genome-scale metabolic model of Streptococcus agalactiae SS1014, version 2.01: 9 reactions.

1. Cobinamide adenyltransferase, EC 2.5.1.17
   ATP + Cobinamide + H+ <=> Adenosyl cobinamide + triphosphate(5-)  (cytosol)
   MetaNetX MNXR81868

2. Adenosyl cobinamide kinase (GTP), EC 2.7.1.156
   Adenosyl cobinamide + GTP => Adenosyl cobinamide phosphate + GDP + H+  (cytosol)
   MetaNetX MNXR85460

3. Adenosyl cobinamide phosphate guanyltransferase, EC 2.7.1.156
   Adenosyl cobinamide phosphate + GTP + H+ => Adenosine-GDP-cobinamide + Diphosphate  (cytosol)
   MetaNetX MNXR356

4. Adenosylcobalamin 5-phosphate synthase, EC 3.1.3.73
   Adenosine-GDP-cobinamide + N1-(alpha-D-ribosyl)-5,6-dimethylbenzimidazole => Adenosylcobalamin + GMP + H+  (cytosol)
   MetaNetX MNXR81563

5. protoporphyrinogen oxidase (anaerobic), EC 1.3.3.4
   3 Fumarate + Protoporphyrinogen IX => Protoporphyrin + 3 Succinate  (cytosol)
   MetaNetX MNXR69778

6. alpha-ribazole 5-phosphate phosphatase, EC 3.1.3.-
   N1-(5-Phospho-alpha-D-ribosyl)-5,6-dimethylbenzimidazole + H2O => phosphate + N1-(alpha-D-ribosyl)-5,6-dimethylbenzimidazole  (cytosol)
   MetaNetX MNXR4671

7. uroporphyrinogen methyltransferase, EC 2.1.1.107
   2 S-Adenosyl-L-methionine + Uroporphyrinogen III => 2 S-Adenosyl-L-homocysteine + dihydrosirohydrochlorin + H+  (cytosol)
   MetaNetX MNXR5286

8. sirohydrochlorin dehydrogenase (NAD), EC 1.3.1.76, 2.1.1.107
   dihydrosirohydrochlorin + NAD+ => H+ + NADH + sirohydrochlorin  (cytosol)
   MetaNetX MNXR69898

9. sirohydrochlorin ferrochelatase, EC 2.1.1.107, 1.3.1.76, 4.99.1.4
   Fe2+ + sirohydrochlorin => 3 H+ + Siroheme  (cytosol)
   MetaNetX MNXR69900

Subsystem: Vitamin B12 metabolism